One subsystem of filtered-Reactions.tbl (DriesClose/Validation-PaRMMoSaHN), a genome-scale metabolic model of an organism or community that the file does not name: 5 reactions and 2 genes.

- NAD + L-Malate → CO2 + Pyruvate + NADH in the cytosol. (S)-malate:NAD+ oxidoreductase (decarboxylating) (EC 1.1.1.38), encoded by EABAIN_05255. KEGG R00214; MetaNetX MNXR101446.
- H+ + Oxaloacetate → CO2 + Pyruvate in the cytosol. oxaloacetate carboxy-lyase (pyruvate-forming) (EC 1.1.1.38), encoded by EABAIN_03340. KEGG R00217; MetaNetX MNXR102097.
- ATP + CoA + Acetate → PPi + H+ + AMP + Acetyl-CoA in the cytosol. Acetate:CoA ligase (AMP-forming) (EC 6.2.1.1), no gene assigned. KEGG R00235; MetaNetX MNXR95413.
- ATP + Acetate → PPi + Acetyl adenylate in the cytosol. ATP:acetate adenylyltransferase (EC 6.2.1.1), no gene assigned. KEGG R00316; MetaNetX MNXR105307.
- CoA + Acetyl adenylate → H+ + AMP + Acetyl-CoA in the cytosol. acetyl adenylate:CoA acetyltransferase (EC 6.2.1.1), no gene assigned. KEGG R00236; MetaNetX MNXR105304.

Genes: EABAIN_05255, EABAIN_03340

Subsystem: chitin degradation to ethanol